One subsystem of Path2Models BMID000000142753, a genome-scale metabolic model of Bdellovibrio exovorus JSS: 13 reactions and 7 genes.
The model assigns no subsystems; reactions are grouped by the KEGG pathway of their KEGG reaction, so a group may be only a fragment of its pathway. Arrows are two-way because the pipeline did not curate directions.

1. L-aspartate:oxygen oxidoreductase, EC 1.4.3.16
   H(+) + hydrogen peroxide + Iminoaspartate <=> dioxygen + L-aspartate(1-)  (intracellular)
   Genes: A11Q_1978
   KEGG R00481

2. L-aspartate:NADP+ oxidoreductase (deaminating), EC 1.4.1.21
   H(+) + H(+) + Iminoaspartate + NADPH <=> L-aspartate(1-) + NADP(+)  (intracellular)
   Genes: A11Q_1978
   KEGG R07407

3. L-aspartate:NAD+ oxidoreductase (deaminating), EC 1.4.1.21
   H(+) + H(+) + NADH(2-) + Iminoaspartate <=> L-aspartate(1-) + NAD(+)  (intracellular)
   Genes: A11Q_1978
   KEGG R07410

4. Deamido-NAD+:L-glutamine amido-ligase (AMP-forming), EC 6.3.1.5, 6.3.5.1
   H2O + ATP + deamido-NAD(2-) + L-glutamine zwitterion <=> H(+) + diphosphate(3-) + AMP + NAD(+) + L-glutamate  (intracellular)
   Genes: A11Q_2522
   KEGG R00257

5. ATP:nicotinamide-nucleotide adenylyltransferase, EC 2.7.7.1, 2.7.7.18
   H(+) + ATP + beta-nicotinamide D-ribonucleotide <=> diphosphate(3-) + NAD(+)  (intracellular)
   Genes: A11Q_2530
   KEGG R00137

6. ATP:NAD+ 2'-phosphotransferase, EC 2.7.1.23
   H(+) + NADP(+) + ADP <=> ATP + NAD(+)  (intracellular)
   Genes: A11Q_2002
   KEGG R00104

7. deamido-NAD+:ammonia ligase (AMP-forming), EC 6.3.1.5, 6.3.5.1
   H(+) + diphosphate(3-) + AMP + NAD(+) <=> NH4(+) + ATP + deamido-NAD(2-)  (intracellular)
   Genes: A11Q_2522
   KEGG R00189

8. ATP:nicotinamide-nucleotide adenylyltransferase, EC 2.7.7.1, 2.7.7.18
   H(+) + nicotinate beta-D-ribonucleotide + ATP <=> diphosphate(3-) + deamido-NAD(2-)  (intracellular)
   Genes: A11Q_2530
   KEGG R03005

9. Nicotinate-nucleotide:pyrophosphate phosphoribosyltransferase (carboxylating), EC 2.4.2.19
   2 H(+) + 5-phosphoribosyl diphosphate + quinolinate(2-) <=> diphosphate(3-) + CO(2) + nicotinate beta-D-ribonucleotide  (intracellular)
   Genes: A11Q_1827
   KEGG R03348

10. NADPH:NAD+ oxidoreductase, EC 1.6.1.1, 1.6.1.2
   NADPH + NAD(+) <=> NADH(2-) + NADP(+)  (intracellular)
   Genes: A11Q_2002
   KEGG R00112

11. glycerone phosphate:iminosuccinate alkyltransferase (cyclizing), EC 2.5.1.72
   Iminoaspartate + glycerone phosphate <=> 2 H2O + quinolinate(2-) + phosphate  (intracellular)
   Genes: A11Q_198
   KEGG R04292

12. Nicotinate D-ribonucleoside:orthophosphate ribosyltransferase, EC 2.4.2.1
   H(+) + nicotinate + alpha-D-ribose 1-phosphate(2-) <=> beta-D-ribosylnicotinate + phosphate  (intracellular)
   Genes: A11Q_2558
   KEGG R02295

13. N-Ribosylnicotinamide:orthophosphate ribosyltransferase, EC 2.4.2.1
   H(+) + nicotinamide + alpha-D-ribose 1-phosphate(2-) <=> beta-nicotinamide D-riboside + phosphate  (intracellular)
   Genes: A11Q_2558
   KEGG R02294

Genes: A11Q_1978, A11Q_198, A11Q_1827, A11Q_2558, A11Q_2530, A11Q_2522, A11Q_2002

Subsystem: Nicotinate and nicotinamide metabolism